KBase model GCF_000828635.1: Glycerophospholipid metabolism
Organism: Sulfuritalea hydrogenivorans sk43H
104 reactions and 18 genes.
The model file names no subsystems; reactions are grouped by the subsystem or pathway that their identifiers have in BiGG, VMH, KEGG or MetaCyc, so a group may be only a fragment of its pathway.

1. Lysophospholipase L1 (2-acylglycerophosphoethanolamine, n-C16:1) (periplasm), EC 3.1.1.5
   H2O + 1-Acyl-sn-glycero-3-phosphoethanolamine hexadec-9-enoyl ⇌ H+ + Glycerophosphoethanolamine + hexadecenoate  (cytosol)
   Genes: SUTH_RS07025

2. Lysophospholipase L2 (2-acylglycerophosphoethanolamine, n-C12:0), EC 3.1.1.5
   H2O + 2-Acyl-sn-glycero-3-phosphoethanolamine dodecanoyl ⇌ H+ + Glycerophosphoethanolamine + ddca  (cytosol)
   Genes: SUTH_RS07025

3. Lysophospholipase L1 (2-acylglycerophosphoethanolamine, n-C18:1) (periplasm), EC 3.1.1.5
   H2O + L-2-Lysophosphatidylethanolamine ⇌ H+ + Glycerophosphoethanolamine + octadecenoate  (cytosol)
   Genes: SUTH_RS07025

4. Lysophospholipase L2 (2-acylglycerophosphoethanolamine, n-C16:0), EC 3.1.1.5
   H2O + 2-Acyl-sn-glycero-3-phosphoethanolamine (n-C16:0) ⇌ H+ + Palmitate + Glycerophosphoethanolamine  (cytosol)
   Genes: SUTH_RS07025

5. Lysophospholipase L1 (2-acylglycerophosphotidate, n-C16:0) (periplasm), EC 3.1.1.5
   H2O + 1-hexadecanoyl-sn-glycerol 3-phosphate ⇌ 2 H+ + Glycerol-3-phosphate + Palmitate  (cytosol)
   Genes: SUTH_RS07025

6. Lysophospholipase L2 (2-acylglycerophosphotidate, n-C12:0), EC 3.1.1.5
   H2O + 2-dodecanoyl-sn-glycerol 3-phosphate ⇌ 2 H+ + Glycerol-3-phosphate + ddca  (cytosol)
   Genes: SUTH_RS07025

7. Lysophospholipase L1 (2-acylglycerophosphotidate, n-C12:0) (periplasm), EC 3.1.1.5
   H2O + 1-dodecanoyl-sn-glycerol 3-phosphate ⇌ H+ + Glycerol-3-phosphate + ddca  (cytosol)
   Genes: SUTH_RS07025

8. Lysophospholipase L2 (2-acylglycerophosphotidate, n-C18:1), EC 3.1.1.5
   H2O + 2-octadec-11-enoyl-sn-glycerol 3-phosphate ⇌ 2 H+ + Glycerol-3-phosphate + octadecenoate  (cytosol)
   Genes: SUTH_RS07025

9. Lysophospholipase L1 (2-acylglycerophosphotidate, n-C18:1) (periplasm), EC 3.1.1.5
   H2O + 1-octadec-11-enoyl-sn-glycerol 3-phosphate ⇌ 2 H+ + Glycerol-3-phosphate + octadecenoate  (cytosol)
   Genes: SUTH_RS07025

10. sn-Glycerol-3-phosphate:NADP+ 2-oxidoreductase, EC 1.1.1.94
   NADP + Glycerol-3-phosphate ⇌ NADPH + H+ + Glycerone-phosphate  (cytosol)
   Genes: SUTH_RS03575
   KEGG R00844

11. sn-Glycerol-3-phosphate:NAD+ 2-oxidoreductase, EC 1.1.1.8, 1.1.1.94
   NAD + Glycerol-3-phosphate ⇌ NADH + H+ + Glycerone-phosphate  (cytosol)
   Genes: SUTH_RS03575
   KEGG R00842

12. sn-Glycerol-3-phosphate:(acceptor) 2-oxidoreductase, EC 1.1.5.3, 1.1.99.5
   FAD + H+ + Glycerol-3-phosphate ⇌ Glycerone-phosphate + FADH2  (cytosol)
   Genes: SUTH_RS06280 or SUTH_RS06990 or SUTH_RS06275
   KEGG R00848

13. glycerol-3-phosphate acyltransferase (C18:0), EC 2.3.1.15
   H+ + Glycerol-3-phosphate + Octadecanoyl-ACP → ACP + 1-octadecanoyl-sn-glycerol 3-phosphate  (cytosol)
   Genes: SUTH_RS01630 or (SUTH_RS10955 and SUTH_RS16170)

14. Lysophospholipase L1 (2-acylglycerophosphotidate, n-C18:0) (periplasm), EC 3.1.1.5
   H2O + 1-octadecanoyl-sn-glycerol 3-phosphate ⇌ H+ + Glycerol-3-phosphate + ocdca  (cytosol)
   Genes: SUTH_RS07025

15. Phosphatidylglycerol synthase (n-C16:0), EC 2.7.8.5
   Glycerol-3-phosphate + CDP-1,2-dihexadecanoylglycerol ⇌ CMP + Phosphatidylglycerophosphate dihexadecanoyl  (cytosol)
   Genes: SUTH_RS07810

16. phosphatidylglycerol phosphate phosphatase (n-C16:0), EC 3.1.3.27
   H2O + Phosphatidylglycerophosphate dihexadecanoyl → Phosphate + H+ + Phosphatidylglycerol dihexadecanoyl  (cytosol)
   Genes: SUTH_RS17250

17. Phosphatidylglycerol synthase (n-C18:1), EC 2.7.8.5
   Glycerol-3-phosphate + CDP-1,2-dioctadec-11-enoylglycerol ⇌ CMP + Phosphatidylglycerophosphate dioctadec-11-enoyl  (cytosol)
   Genes: SUTH_RS07810

18. phosphatidylglycerol phosphate phosphatase (n-C18:1), EC 3.1.3.27
   H2O + Phosphatidylglycerophosphate dioctadec-11-enoyl → Phosphate + H+ + Phosphatidylglycerol dioctadec-11-enoyl  (cytosol)
   Genes: SUTH_RS17250

19. Lysophospholipase L2 (2-acylglycerophosphotidate, n-C18:0), EC 3.1.1.5
   H2O + 2-octadecanoyl-sn-glycerol 3-phosphate ⇌ 2 H+ + Glycerol-3-phosphate + ocdca  (cytosol)
   Genes: SUTH_RS07025

20. Lysophospholipase L2 (2-acylglycerophosphotidate, n-C16:1), EC 3.1.1.5
   H2O + 2-hexadec-9-enoyl-sn-glycerol 3-phosphate ⇌ 2 H+ + Glycerol-3-phosphate + hexadecenoate  (cytosol)
   Genes: SUTH_RS07025

21. glycerol-3-phosphate acyltransferase (C12:0), EC 2.3.1.15
   Glycerol-3-phosphate + Dodecanoyl-ACP → ACP + 1-dodecanoyl-sn-glycerol 3-phosphate  (cytosol)
   Genes: SUTH_RS01630 or (SUTH_RS10955 and SUTH_RS16170)

22. 1-tetradecanoyl-sn-glycerol 3-phosphate O-acyltransferase (n-C12:0), EC 2.3.1.51
   H+ + Dodecanoyl-ACP + 1-dodecanoyl-sn-glycerol 3-phosphate → ACP + 1,2-didodecanoyl-sn-glycerol 3-phosphate  (cytosol)
   Genes: SUTH_RS15610 and SUTH_RS06750

23. CDP-diacylglycerol synthetase (n-C12:0), EC 2.7.7.41
   CTP + 1,2-didodecanoyl-sn-glycerol 3-phosphate ⇌ PPi + H+ + CDP-1,2-didodecanoylglycerol  (cytosol)
   Genes: SUTH_RS11295

24. Phosphatidylserine syntase (n-C12:0), EC 2.7.8.8
   L-Serine + CDP-1,2-didodecanoylglycerol → CMP + 2 H+ + phosphatidylserine didodecanoyl  (cytosol)
   Genes: SUTH_RS13440

25. Phosphatidylserine decarboxylase (n-C12:0), EC 4.1.1.65
   2 H+ + phosphatidylserine didodecanoyl ⇌ CO2 + phosphatidylethanolamine didodecanoyl  (cytosol)
   Genes: SUTH_RS15350

26. Phosphatidylglycerol synthase (n-C12:0), EC 2.7.8.5
   Glycerol-3-phosphate + CDP-1,2-didodecanoylglycerol ⇌ CMP + Phosphatidylglycerophosphate didodecanoyl  (cytosol)
   Genes: SUTH_RS07810

27. phosphatidylglycerol phosphate phosphatase (n-C14:0), EC 3.1.3.27
   H2O + Phosphatidylglycerophosphate didodecanoyl → Phosphate + H+ + Phosphatidylglycerol didodecanoyl  (cytosol)
   Genes: SUTH_RS17250

28. diacylglycerol kinase (n-C12:0), EC 2.7.1.107
   ATP + 1,2-Diacyl-sn-glycerol didodecanoyl ⇌ ADP + 1,2-didodecanoyl-sn-glycerol 3-phosphate  (cytosol)
   Genes: SUTH_RS06735 and SUTH_RS07765

29. Phosphatidylglycerol synthase (n-C18:0), EC 2.7.8.5
   Glycerol-3-phosphate + CDP-1,2-dioctadecanoylglycerol ⇌ CMP + Phosphatidylglycerophosphate dioctadecanoyl  (cytosol)
   Genes: SUTH_RS07810

30. phosphatidylglycerol phosphate phosphatase (n-C18:0), EC 3.1.3.27
   H2O + Phosphatidylglycerophosphate dioctadecanoyl → Phosphate + H+ + Phosphatidylglycerol dioctadecanoyl  (cytosol)
   Genes: SUTH_RS17250

31. Lysophospholipase L2 (2-acylglycerophosphotidate, n-C16:0), EC 3.1.1.5
   H2O + 2-hexadecanoyl-sn-glycerol 3-phosphate ⇌ 2 H+ + Glycerol-3-phosphate + Palmitate  (cytosol)
   Genes: SUTH_RS07025

32. glycerol-3-phosphate acyltransferase (C14:0), EC 2.3.1.15
   Glycerol-3-phosphate + Myristoyl-ACP → ACP + 1-tetradecanoyl-sn-glycerol 3-phosphate  (cytosol)
   Genes: SUTH_RS01630 or (SUTH_RS10955 and SUTH_RS16170)

33. 1-tetradecanoyl-sn-glycerol 3-phosphate O-acyltransferase (n-C14:0), EC 2.3.1.51
   H+ + Myristoyl-ACP + 1-tetradecanoyl-sn-glycerol 3-phosphate → ACP + 1,2-ditetradecanoyl-sn-glycerol 3-phosphate  (cytosol)
   Genes: SUTH_RS15610 and SUTH_RS06750

34. CDP-diacylglycerol synthetase (n-C14:0), EC 2.7.7.41
   CTP + 1,2-ditetradecanoyl-sn-glycerol 3-phosphate ⇌ PPi + H+ + CDP-1,2-ditetradecanoylglycerol  (cytosol)
   Genes: SUTH_RS11295

35. Phosphatidylserine syntase (n-C14:0), EC 2.7.8.8
   L-Serine + CDP-1,2-ditetradecanoylglycerol → CMP + 2 H+ + phosphatidylserine ditetradecanoyl  (cytosol)
   Genes: SUTH_RS13440

36. Phosphatidylserine decarboxylase (n-C14:0), EC 4.1.1.65
   2 H+ + phosphatidylserine ditetradecanoyl ⇌ CO2 + phosphatidylethanolamine ditetradecanoyl  (cytosol)
   Genes: SUTH_RS15350

37. Phosphatidylglycerol synthase (n-C14:0), EC 2.7.8.5
   Glycerol-3-phosphate + CDP-1,2-ditetradecanoylglycerol ⇌ CMP + Phosphatidylglycerophosphate ditetradecanoyl  (cytosol)
   Genes: SUTH_RS07810

38. phosphatidylglycerol phosphate phosphatase (n-C14:0), EC 3.1.3.27
   H2O + Phosphatidylglycerophosphate ditetradecanoyl → Phosphate + H+ + Phosphatidylglycerol ditetradecanoyl  (cytosol)
   Genes: SUTH_RS17250

39. diacylglycerol kinase (n-C14:0), EC 2.7.1.107
   ATP + 1,2-Diacyl-sn-glycerol ditetradecanoyl ⇌ ADP + 1,2-ditetradecanoyl-sn-glycerol 3-phosphate  (cytosol)
   Genes: SUTH_RS06735 and SUTH_RS07765

40. Lysophospholipase L1 (2-acylglycerophosphotidate, n-C14:0) (periplasm), EC 3.1.1.5
   H2O + 1-tetradecanoyl-sn-glycerol 3-phosphate ⇌ H+ + Glycerol-3-phosphate + Myristic acid  (cytosol)
   Genes: SUTH_RS07025

41. glycerol-3-phosphate acyltransferase (C18:1), EC 2.3.1.15
   2 H+ + Glycerol-3-phosphate + Octadecenoyl-ACP → ACP + 1-octadec-11-enoyl-sn-glycerol 3-phosphate  (cytosol)
   Genes: SUTH_RS01630 or (SUTH_RS10955 and SUTH_RS16170)

42. 1-octadec-7-enoyl-sn-glycerol 3-phosphate O-acyltransferase (n-C18:1), EC 2.3.1.51
   H+ + Octadecenoyl-ACP + 1-octadec-11-enoyl-sn-glycerol 3-phosphate → ACP + 1,2-dioctadec-11-enoyl-sn-glycerol 3-phosphate  (cytosol)
   Genes: SUTH_RS15610 and SUTH_RS06750

43. diacylglycerol kinase (n-C18:1), EC 2.7.1.107
   ATP + 1,2-Diacyl-sn-glycerol dioctadec-11-enoyl ⇌ ADP + 1,2-dioctadec-11-enoyl-sn-glycerol 3-phosphate  (cytosol)
   Genes: SUTH_RS06735 and SUTH_RS07765

44. CDP-diacylglycerol synthetase (n-C18:1), EC 2.7.7.41
   CTP + 1,2-dioctadec-11-enoyl-sn-glycerol 3-phosphate ⇌ PPi + H+ + CDP-1,2-dioctadec-11-enoylglycerol  (cytosol)
   Genes: SUTH_RS11295

45. Phosphatidylserine syntase (n-C18:1), EC 2.7.8.8
   L-Serine + CDP-1,2-dioctadec-11-enoylglycerol → CMP + 2 H+ + phosphatidylserine dioctadec-11-enoyl  (cytosol)
   Genes: SUTH_RS13440

46. Phosphatidylserine decarboxylase (n-C18:1), EC 4.1.1.65
   2 H+ + phosphatidylserine dioctadec-11-enoyl ⇌ CO2 + phosphatidylethanolamine dioctadec-11-enoyl  (cytosol)
   Genes: SUTH_RS15350

47. Phosphatidylglycerol synthase (n-C14:1), EC 2.7.8.5
   Glycerol-3-phosphate + CDP-1,2-ditetradec-7-enoylglycerol ⇌ CMP + Phosphatidylglycerophosphate ditetradec-7-enoyl  (cytosol)
   Genes: SUTH_RS07810

48. phosphatidylglycerol phosphate phosphatase (n-C14:1), EC 3.1.3.27
   H2O + Phosphatidylglycerophosphate ditetradec-7-enoyl → Phosphate + H+ + Phosphatidylglycerol ditetradec-7-enoyl  (cytosol)
   Genes: SUTH_RS17250

49. Lysophospholipase L2 (2-acylglycerophosphotidate, n-C14:0), EC 3.1.1.5
   H2O + 2-tetradecanoyl-sn-glycerol 3-phosphate ⇌ 2 H+ + Glycerol-3-phosphate + Myristic acid  (cytosol)
   Genes: SUTH_RS07025

50. glycerol-3-phosphate acyltransferase (C14:1), EC 2.3.1.15
   2 H+ + Glycerol-3-phosphate + Tetradecenoyl-ACP → ACP + 1-tetradec-7-enoyl-sn-glycerol 3-phosphate  (cytosol)
   Genes: SUTH_RS01630 or (SUTH_RS10955 and SUTH_RS16170)

51. Lysophospholipase L1 (2-acylglycerophosphotidate, n-C14:1) (periplasm), EC 3.1.1.5
   H2O + 1-tetradec-7-enoyl-sn-glycerol 3-phosphate → 2 H+ + Glycerol-3-phosphate + tetradecenoate  (cytosol)
   Genes: SUTH_RS07025

52. glycerol-3-phosphate acyltransferase (C16:1), EC 2.3.1.15
   2 H+ + Glycerol-3-phosphate + Hexadecenoyl-ACP → ACP + 1-hexadec-9-enoyl-sn-glycerol 3-phosphate  (cytosol)
   Genes: SUTH_RS01630 or (SUTH_RS10955 and SUTH_RS16170)

53. 1-hexadec-7-enoyl-sn-glycerol 3-phosphate O-acyltransferase (n-C16:1), EC 2.3.1.51
   H+ + Hexadecenoyl-ACP + 1-hexadec-9-enoyl-sn-glycerol 3-phosphate → ACP + 1,2-dihexadec-9-enoyl-sn-glycerol 3-phosphate  (cytosol)
   Genes: SUTH_RS15610 and SUTH_RS06750

54. CDP-diacylglycerol synthetase (n-C16:1), EC 2.7.7.41
   CTP + 1,2-dihexadec-9-enoyl-sn-glycerol 3-phosphate ⇌ PPi + H+ + CDP-1,2-dihexadec-9-enoylglycerol  (cytosol)
   Genes: SUTH_RS11295

55. Phosphatidylserine syntase (n-C16:1), EC 2.7.8.8
   L-Serine + CDP-1,2-dihexadec-9-enoylglycerol → CMP + 2 H+ + phosphatidylserine dihexadec-9-enoyl  (cytosol)
   Genes: SUTH_RS13440

56. Phosphatidylserine decarboxylase (n-C16:1), EC 4.1.1.65
   2 H+ + phosphatidylserine dihexadec-9-enoyl ⇌ CO2 + phosphatidylethanolamine dihexadec-9enoyl  (cytosol)
   Genes: SUTH_RS15350

57. Phosphatidylglycerol synthase (n-C16:1), EC 2.7.8.5
   Glycerol-3-phosphate + CDP-1,2-dihexadec-9-enoylglycerol ⇌ CMP + Phosphatidylglycerophosphate dihexadec-9-enoyl  (cytosol)
   Genes: SUTH_RS07810

58. phosphatidylglycerol phosphate phosphatase (n-C16:1), EC 3.1.3.27
   H2O + Phosphatidylglycerophosphate dihexadec-9-enoyl → Phosphate + H+ + Phosphatidylglycerol dihexadec-9-enoyl  (cytosol)
   Genes: SUTH_RS17250

59. diacylglycerol kinase (n-C16:1), EC 2.7.1.107
   ATP + 1,2-Diacyl-sn-glycerol dihexadec-9-enoyl ⇌ ADP + 1,2-dihexadec-9-enoyl-sn-glycerol 3-phosphate  (cytosol)
   Genes: SUTH_RS06735 and SUTH_RS07765

60. Lysophospholipase L1 (2-acylglycerophosphotidate, n-C16:1) (periplasm), EC 3.1.1.5
   H2O + 1-hexadec-9-enoyl-sn-glycerol 3-phosphate ⇌ 2 H+ + Glycerol-3-phosphate + hexadecenoate  (cytosol)
   Genes: SUTH_RS07025

61. glycerol-3-phosphate acyltransferase (C16:0), EC 2.3.1.15
   2 H+ + Glycerol-3-phosphate + Palmitoyl-ACP → ACP + 1-hexadecanoyl-sn-glycerol 3-phosphate  (cytosol)
   Genes: SUTH_RS01630 or (SUTH_RS10955 and SUTH_RS16170)

62. 1-hexadecanoyl-sn-glycerol 3-phosphate O-acyltransferase (n-C16:0), EC 2.3.1.51
   H+ + Palmitoyl-ACP + 1-hexadecanoyl-sn-glycerol 3-phosphate → ACP + 1,2-dihexadecanoyl-sn-glycerol 3-phosphate  (cytosol)
   Genes: SUTH_RS15610 and SUTH_RS06750

63. diacylglycerol kinase (n-C16:0), EC 2.7.1.107
   ATP + 1,2-Diacyl-sn-glycerol dihexadecanoyl ⇌ ADP + 1,2-dihexadecanoyl-sn-glycerol 3-phosphate  (cytosol)
   Genes: SUTH_RS06735 and SUTH_RS07765

64. CDP-diacylglycerol synthetase (n-C16:0), EC 2.7.7.41
   CTP + 1,2-dihexadecanoyl-sn-glycerol 3-phosphate ⇌ PPi + H+ + CDP-1,2-dihexadecanoylglycerol  (cytosol)
   Genes: SUTH_RS11295

65. Phosphatidylserine syntase (n-C16:0), EC 2.7.8.8
   L-Serine + CDP-1,2-dihexadecanoylglycerol → CMP + 2 H+ + phosphatidylserine dihexadecanoyl  (cytosol)
   Genes: SUTH_RS13440

66. Phosphatidylserine decarboxylase (n-C16:0), EC 4.1.1.65
   2 H+ + phosphatidylserine dihexadecanoyl ⇌ CO2 + phosphatidylethanolamine dihexadecanoyl  (cytosol)
   Genes: SUTH_RS15350

67. Lysophospholipase L1 (2-acylglycerophosphoglycerol, n-C16:1) (periplasm), EC 3.1.1.5
   H2O + 1-Acyl-sn-glycero-3-phosphoglycerol hexadec-9-enoyl ⇌ H+ + Glycerophosphoglycerol + hexadecenoate  (cytosol)
   Genes: SUTH_RS07025

68. Glycerophosphodiester phosphodiesterase (Glycerophosphoglycerol), EC 3.1.4.46
   H2O + Glycerophosphoglycerol → H+ + Glycerol-3-phosphate + Glycerol  (cytosol)
   Genes: SUTH_RS03980

69. Lysophospholipase L2 (2-acylglycerophosphoglycerol, n-C12:0), EC 3.1.1.5
   H2O + 2-Acyl-sn-glycero-3-phosphoglycerol dodecanoyl ⇌ H+ + ddca + Glycerophosphoglycerol  (cytosol)
   Genes: SUTH_RS07025

70. Lysophospholipase L1 (2-acylglycerophosphoethanolamine, n-C12:0) (periplasm), EC 3.1.1.5
   H2O + 1-Acyl-sn-glycero-3-phosphoethanolamine dodecanoyl ⇌ H+ + Glycerophosphoethanolamine + ddca  (cytosol)
   Genes: SUTH_RS07025

71. Lysophospholipase L2 (2-acylglycerophosphoethanolamine, n-C18:1), EC 3.1.1.5
   H2O + 2-Acyl-sn-glycero-3-phosphoethanolamine octadec-11-enoyl ⇌ H+ + Glycerophosphoethanolamine + octadecenoate  (cytosol)
   Genes: SUTH_RS07025

72. Lysophospholipase L2 (2-acylglycerophosphoethanolamine, n-C14:0), EC 3.1.1.5
   H2O + 2-Acyl-sn-glycero-3-phosphoethanolamine tetradecanoyl ⇌ H+ + Glycerophosphoethanolamine + Myristic acid  (cytosol)
   Genes: SUTH_RS07025

73. Lysophospholipase L2 (2-acylglycerophosphoethanolamine, n-C18:0), EC 3.1.1.5
   H2O + 2-Acyl-sn-glycero-3-phosphoethanolamine (n-C18:0) ⇌ H+ + Glycerophosphoethanolamine + ocdca  (cytosol)
   Genes: SUTH_RS07025

74. Lysophospholipase L1 (2-acylglycerophosphoethanolamine, n-C14:0) (periplasm), EC 3.1.1.5
   H2O + 1-Acyl-sn-glycero-3-phosphoethanolamine tetradecanoyl ⇌ H+ + Glycerophosphoethanolamine + Myristic acid  (cytosol)
   Genes: SUTH_RS07025

75. sn-Glycero-3-phosphoethanolamine glycerophosphohydrolase, EC 3.1.4.2, 3.1.4.46
   H2O + Glycerophosphoethanolamine → H+ + Glycerol-3-phosphate + Aminoethanol  (cytosol)
   Genes: SUTH_RS03980
   KEGG R01470

76. Lysophospholipase L1 (2-acylglycerophosphoethanolamine, n-C16:0) (periplasm), EC 3.1.1.5
   H2O + 1-Acyl-sn-glycero-3-phosphoethanolamine hexadecanoyl ⇌ H+ + Palmitate + Glycerophosphoethanolamine  (cytosol)
   Genes: SUTH_RS07025

77. Lysophospholipase L1 (2-acylglycerophosphoglycerol, n-C16:0) (periplasm), EC 3.1.1.5
   H2O + 1-Acyl-sn-glycero-3-phosphoglycerol hexadecanoyl ⇌ H+ + Palmitate + Glycerophosphoglycerol  (cytosol)
   Genes: SUTH_RS07025

78. Lysophospholipase L2 (2-acylglycerophosphoglycerol, n-C16:0), EC 3.1.1.5
   H2O + 2-Acyl-sn-glycero-3-phosphoglycerol hexadecanoyl ⇌ H+ + Palmitate + Glycerophosphoglycerol  (cytosol)
   Genes: SUTH_RS07025

79. Lysophospholipase L1 (2-acylglycerophosphoglycerol, n-C18:0) (periplasm), EC 3.1.1.5
   H2O + 1-Acyl-sn-glycero-3-phosphoglycerol octadecanoyl ⇌ H+ + ocdca + Glycerophosphoglycerol  (cytosol)
   Genes: SUTH_RS07025

80. Lysophospholipase L2 (2-acylglycerophosphoglycerol, n-C18:0), EC 3.1.1.5
   H2O + 2-Acyl-sn-glycero-3-phosphoglycerol octadecanoyl ⇌ H+ + ocdca + Glycerophosphoglycerol  (cytosol)
   Genes: SUTH_RS07025

81. Lysophospholipase L1 (2-acylglycerophosphoglycerol, n-C14:1) (periplasm), EC 3.1.1.5
   H2O + 1-Acyl-sn-glycero-3-phosphoglycerol tetradec-7-enoyl ⇌ H+ + Glycerophosphoglycerol + tetradecenoate  (cytosol)
   Genes: SUTH_RS07025

82. Lysophospholipase L2 (2-acylglycerophosphoglycerol, n-C14:0), EC 3.1.1.5
   H2O + 2-Acyl-sn-glycero-3-phosphoglycerol tetradecanoyl ⇌ H+ + Glycerophosphoglycerol + Myristic acid  (cytosol)
   Genes: SUTH_RS07025

83. Lysophospholipase L2 (2-acylglycerophosphoglycerol, n-C18:1), EC 3.1.1.5
   H2O + 2-Acyl-sn-glycero-3-phosphoglycerol octadec-11-enoyl ⇌ H+ + Glycerophosphoglycerol + octadecenoate  (cytosol)
   Genes: SUTH_RS07025

84. Lysophospholipase L1 (2-acylglycerophosphoglycerol, n-C12:0) (periplasm), EC 3.1.1.5
   H2O + 1-Acyl-sn-glycero-3-phosphoglycerol dodecanoyl ⇌ H+ + ddca + Glycerophosphoglycerol  (cytosol)
   Genes: SUTH_RS07025

85. Lysophospholipase L1 (2-acylglycerophosphoglycerol, n-C14:0) (periplasm), EC 3.1.1.5
   H2O + 1-Acyl-sn-glycero-3-phosphoglycerol tetradecanoyl ⇌ H+ + Glycerophosphoglycerol + Myristic acid  (cytosol)
   Genes: SUTH_RS07025

86. Lysophospholipase L1 (2-acylglycerophosphoglycerol, n-C18:1) (periplasm), EC 3.1.1.5
   H2O + 1-Acyl-sn-glycero-3-phosphoglycerol octadec-11-enoyl ⇌ H+ + Glycerophosphoglycerol + octadecenoate  (cytosol)
   Genes: SUTH_RS07025

87. Lysophospholipase L2 (2-acylglycerophosphoglycerol, n-C16:1), EC 3.1.1.5
   H2O + 2-Acyl-sn-glycero-3-phosphoglycerol hexadec-9-enoyl ⇌ H+ + Glycerophosphoglycerol + hexadecenoate  (cytosol)
   Genes: SUTH_RS07025

88. Lysophospholipase L2 (2-acylglycerophosphoethanolamine, n-C16:1), EC 3.1.1.5
   H2O + 2-Acyl-sn-glycero-3-phosphoethanolamine hexadec-9-enoyl ⇌ H+ + Glycerophosphoethanolamine + hexadecenoate  (cytosol)
   Genes: SUTH_RS07025

89. Lysophospholipase L1 (2-acylglycerophosphoethanolamine, n-C14:1) (periplasm), EC 3.1.1.5
   H2O + 1-Acyl-sn-glycero-3-phosphoethanolamine tetradec-7-enoyl ⇌ H+ + Glycerophosphoethanolamine + tetradecenoate  (cytosol)
   Genes: SUTH_RS07025

90. 1-tetradec-7-enoyl-sn-glycerol 3-phosphate O-acyltransferase (n-C14:1), EC 2.3.1.51
   H+ + Tetradecenoyl-ACP + 1-tetradec-7-enoyl-sn-glycerol 3-phosphate → ACP + 1,2-ditetradec-7-enoyl-sn-glycerol 3-phosphate  (cytosol)
   Genes: SUTH_RS15610 and SUTH_RS06750

91. diacylglycerol kinase (n-C14:1), EC 2.7.1.107
   ATP + 1,2-Diacyl-sn-glycerol ditetradec-7-enoyl ⇌ ADP + 1,2-ditetradec-7-enoyl-sn-glycerol 3-phosphate  (cytosol)
   Genes: SUTH_RS06735 and SUTH_RS07765

92. CDP-diacylglycerol synthetase (n-C14:1), EC 2.7.7.41
   CTP + 1,2-ditetradec-7-enoyl-sn-glycerol 3-phosphate ⇌ PPi + H+ + CDP-1,2-ditetradec-7-enoylglycerol  (cytosol)
   Genes: SUTH_RS11295

93. Phosphatidylserine syntase (n-C14:1), EC 2.7.8.8
   L-Serine + CDP-1,2-ditetradec-7-enoylglycerol → CMP + 2 H+ + phosphatidylserine ditetradec-7-enoyl  (cytosol)
   Genes: SUTH_RS13440

94. Phosphatidylserine decarboxylase (n-C14:1), EC 4.1.1.65
   2 H+ + phosphatidylserine ditetradec-7-enoyl ⇌ CO2 + phosphatidylethanolamine ditetradec-7-enoyl  (cytosol)
   Genes: SUTH_RS15350

95. 1-octadecanoyl-sn-glycerol 3-phosphate O-acyltransferase (n-C18:0), EC 2.3.1.51
   2 H+ + Octadecanoyl-ACP + 1-octadecanoyl-sn-glycerol 3-phosphate → ACP + 1,2-dioctadecanoyl-sn-glycerol 3-phosphate  (cytosol)
   Genes: SUTH_RS15610 and SUTH_RS06750

96. CDP-diacylglycerol synthetase (n-C18:0), EC 2.7.7.41
   CTP + 1,2-dioctadecanoyl-sn-glycerol 3-phosphate ⇌ PPi + H+ + CDP-1,2-dioctadecanoylglycerol  (cytosol)
   Genes: SUTH_RS11295

97. Phosphatidylserine syntase (n-C18:0), EC 2.7.8.8
   L-Serine + CDP-1,2-dioctadecanoylglycerol → CMP + 2 H+ + phosphatidylserine dioctadecanoyl  (cytosol)
   Genes: SUTH_RS13440

98. Phosphatidylserine decarboxylase (n-C18:0), EC 4.1.1.65
   2 H+ + phosphatidylserine dioctadecanoyl ⇌ CO2 + phosphatidylethanolamine dioctadecanoyl  (cytosol)
   Genes: SUTH_RS15350

99. diacylglycerol kinase (n-C18:0), EC 2.7.1.107
   ATP + 1,2-Diacyl-sn-glycerol dioctadecanoyl ⇌ ADP + 1,2-dioctadecanoyl-sn-glycerol 3-phosphate  (cytosol)
   Genes: SUTH_RS06735 and SUTH_RS07765

100. sn-Glycero-3-phosphocholine glycerophosphohydrolase, EC 3.1.4.2, 3.1.4.46
   H2O + Glycerophosphocholine → H+ + Glycerol-3-phosphate + Choline  (cytosol)
   Genes: SUTH_RS03980
   KEGG R01030

101. Lysophospholipase L2 (2-acylglycerophosphoglycerol, n-C14:1), EC 3.1.1.5
   H2O + 2-Acyl-sn-glycero-3-phosphoglycerol tetradec-7-enoyl → H+ + Glycerophosphoglycerol + tetradecenoate  (cytosol)
   Genes: SUTH_RS07025

102. Lysophospholipase L2 (2-acylglycerophosphoethanolamine, n-C14:1), EC 3.1.1.5
   H2O + 2-Acyl-sn-glycero-3-phosphoethanolamine tetradec-7-enoyl → H+ + Glycerophosphoethanolamine + tetradecenoate  (cytosol)
   Genes: SUTH_RS07025

103. Lysophospholipase L1 (2-acylglycerophosphoethanolamine, n-C18:0) (periplasm), EC 3.1.1.5
   H2O + H+ + L-2-Lysophosphatidylethanolamine → Glycerophosphoethanolamine + ocdca  (cytosol)
   Genes: SUTH_RS07025

104. Lysophospholipase L2 (2-acylglycerophosphotidate, n-C14:1), EC 3.1.1.5
   H2O + 2-tetradec-7-enoyl-sn-glycerol 3-phosphate → 2 H+ + Glycerol-3-phosphate + tetradecenoate  (cytosol)
   Genes: SUTH_RS07025